Glycerophospholipid metabolism in Saccharomyces cerevisiae
Subsystem of Saccharomyces cerevisiae-M-839.6428285154482 (SandraCastilloPriego/CarveFungi), a genome-scale metabolic model of Saccharomyces cerevisiae. It holds 27 reactions and 12 genes.
The model file names no subsystems; reactions are grouped by the subsystem or pathway that their identifiers have in BiGG, VMH, KEGG or MetaCyc, so a group may be only a fragment of its pathway.

1. sn-Glycerol-3-phosphate:NAD+ 2-oxidoreductase (1.1.1.8|1.1.1.94)
   glycerone phosphate + H+ + NADH(2-) => sn-glycerol 3-phosphate(2-) + NAD(1-)  (cytosol)
   Genes: NP_010617.1
   KEGG R00842

2. sn-Glycerol-3-phosphate:NAD+ 2-oxidoreductase (1.1.1.8|1.1.1.94)
   glycerone phosphate + H+ + NADH(2-) => sn-glycerol 3-phosphate(2-) + NAD(1-)  (mitochondrion)
   Genes: NP_014582.1
   KEGG R00842

3. CDP-diacylglycerol:sn-glycerol-3-phosphate 3-phosphatidyltransferase (2.7.8.5)
   CDP-diacylglycerol(2-) + sn-glycerol 3-phosphate(2-) => CMP(2-) + 1-(3-sn-phosphatidyl)-sn-glycerol 3-phosphate + H+  (mitochondrion)
   Genes: NP_009923.2
   KEGG R01801

4. Phosphatidylglycerophosphate phosphohydrolase (3.1.3.27)
   H2O + 1-(3-sn-phosphatidyl)-sn-glycerol 3-phosphate => phosphatidylglycerol(1-) + phosphate  (mitochondrion)
   KEGG R02029

5. sn-Glycerol-3-phosphate:NAD+ 2-oxidoreductase (1.1.1.8|1.1.1.94)
   glycerone phosphate + H+ + NADH(2-) => sn-glycerol 3-phosphate(2-) + NAD(1-)  (peroxisome)
   KEGG R00842

6. CTP:1.2-diacyl-sn-glycerol 3-phosphotransferase (2.7.1.174)
   1,2-diacyl-sn-glycerol + CTP(4-) => CDP(3-) + H+ + phosphatidate  (endoplasmic reticulum)
   KEGG R09944

7. CTP:phosphatidate cytidyltransferase (2.7.7.41)
   CTP(4-) + H+ + phosphatidate => CDP-diacylglycerol(2-) + diphosphate(3-)  (endoplasmic reticulum)
   KEGG R01799

8. CTP:ethanolamine-phosphate cytidylyltransferase (2.7.7.14)
   CTP(4-) + O-phosphonatoethanaminium(1-) + H+ => CDP-ethanolamine(1-) + diphosphate(3-)  (endoplasmic reticulum)
   KEGG R02038

9. CDPethanolamine:1.2-diacylglycerol ethanolaminephosphotransferase (2.7.8.1)
   1,2-diacyl-sn-glycerol + CDP-ethanolamine(1-) => CMP(2-) + H+ + phosphatidylethanolamine zwitterion  (endoplasmic reticulum)
   KEGG R02057

10. S-adenosyl-L-methionine:phosphatidylethanolamine N-methyltransferase (2.1.1.17)
   S-adenosyl-L-methionine zwitterion + phosphatidylethanolamine zwitterion <=> S-adenosyl-L-homocysteine zwitterion + 2 H+ + phosphatidyl-N-methylethanolamine  (endoplasmic reticulum)
   KEGG R02056

11. S-adenosyl-L-methionine:phosphatidyl-N-methylethanolamine N-methyltransferase (2.1.1.16|2.1.1.71)
   S-adenosyl-L-methionine zwitterion + phosphatidyl-N-methylethanolamine <=> S-adenosyl-L-homocysteine zwitterion + 2 H+ + phosphatidyl-N,N-dimethylethanolamine  (endoplasmic reticulum)
   KEGG R03424

12. S-adenosyl-L-methionine:phosphatidyl-N-dimethylethanolamine N-methyltransferase (2.1.1.16|2.1.1.71)
   S-adenosyl-L-methionine zwitterion + phosphatidyl-N,N-dimethylethanolamine <=> S-adenosyl-L-homocysteine zwitterion + H+ + 1,2-diacyl-sn-glycero-3-phosphocholine  (endoplasmic reticulum)
   KEGG R01320

13. Acyl-CoA:1-acyl-sn-glycero-3-phosphoethanolamine O-acyltransferase (2.3.1.23)
   phosphatidylethanolamine zwitterion + coenzyme A(4-) => 1-acyl-sn-glycero-3-phosphoethanolamine + acyl-CoA + 2 H+  (endoplasmic reticulum)
   KEGG R04480

14. 1-Acyl-sn-glycero-3-phosphoethanolamine aldehydohydrolase (3.1.1.5)
   1-acyl-sn-glycero-3-phosphoethanolamine + H2O => fatty acid + sn-glycero-3-phosphoethanolamine zwitterion  (endoplasmic reticulum)
   KEGG R03416

15. CTP:choline-phosphate cytidylyltransferase (2.7.7.15)
   choline phosphate(1-) + CTP(4-) + H+ => CDP-choline(1-) + diphosphate(3-)  (nucleus)
   Genes: NP_011718.1
   KEGG R01890

16. CTP:phosphatidate cytidyltransferase (2.7.7.41)
   CTP(4-) + H+ + phosphatidate => CDP-diacylglycerol(2-) + diphosphate(3-)  (mitochondrion)
   KEGG R01799

17. phosphatidylcholine 2-acylhydrolase (3.1.1.4)
   H2O + 1,2-diacyl-sn-glycero-3-phosphocholine => 1-O-acyl-sn-glycero-3-phosphocholine(1+) + fatty acid  (cytosol)
   Genes: NP_013015.1
   KEGG R01315

18. 1-Acyl-sn-glycero-3-phosphocholine acylhydrolase (3.1.1.5)
   1-O-acyl-sn-glycero-3-phosphocholine(1+) + H2O => fatty acid + sn-glycero-3-phosphocholine + H+  (cytosol)
   Genes: NP_013652.1
   KEGG R02746

19. sn-Glycero-3-phosphocholine glycerophosphohydrolase (3.1.4.2|3.1.4.46)
   sn-glycero-3-phosphocholine + H2O => choline + sn-glycerol 3-phosphate(2-) + H+  (cytosol)
   Genes: NP_015215.1
   KEGG R01030

20. ATP:choline phosphotransferase (2.7.1.32)
   ATP(4-) + choline => ADP(3-) + choline phosphate(1-) + H+  (cytosol)
   Genes: NP_010431.3 or NP_013234.1
   KEGG R01021

21. phosphatidylcholine phosphatidohydrolase (3.1.4.4)
   H2O + 1,2-diacyl-sn-glycero-3-phosphocholine => choline + phosphatidate + 2 H+  (cytosol)
   Genes: NP_012956.3
   KEGG R01310

22. CTP:phosphatidate cytidyltransferase (2.7.7.41)
   CTP(4-) + H+ + phosphatidate => CDP-diacylglycerol(2-) + diphosphate(3-)  (cytosol)
   Genes: NP_009585.1
   KEGG R01799

23. Phsophatidyl-L-serine carboxy-lyase (4.1.1.65)
   H+ + 3-sn-phosphatidyl-L-serine(1-) => CO2 + phosphatidylethanolamine zwitterion  (cytosol)
   Genes: NP_011686.1
   KEGG R02055

24. phosphatidylethanolamine 2-acylhydrolase (3.1.1.4)
   phosphatidylethanolamine zwitterion + H2O => 1-acyl-sn-glycero-3-phosphoethanolamine + fatty acid  (cytosol)
   Genes: NP_013015.1
   KEGG R02053

25. 1-Acyl-sn-glycero-3-phosphoethanolamine aldehydohydrolase (3.1.1.5)
   1-acyl-sn-glycero-3-phosphoethanolamine + H2O => fatty acid + sn-glycero-3-phosphoethanolamine zwitterion  (cytosol)
   Genes: NP_013652.1
   KEGG R03416

26. sn-Glycero-3-phosphoethanolamine glycerophosphohydrolase (3.1.4.2|3.1.4.46)
   sn-glycero-3-phosphoethanolamine zwitterion + H2O => ethanolaminium(1+) + sn-glycerol 3-phosphate(2-) + H+  (cytosol)
   Genes: NP_015215.1
   KEGG R01470

27. ATP:ethanolamine O-phosphotransferase (2.7.1.82)
   ATP(4-) + ethanolaminium(1+) => ADP(3-) + O-phosphonatoethanaminium(1-) + H+  (cytosol)
   Genes: NP_010431.3 or NP_013234.1
   KEGG R01468

Genes: NP_010617.1, NP_014582.1, NP_010431.3, NP_013234.1, NP_011718.1, NP_009585.1, NP_009923.2, NP_013015.1, NP_013652.1, NP_015215.1, NP_012956.3, NP_011686.1